siroheme biosynthesis in an organism or community that the file does not name
Subsystem of ecoli_k12_genome (kshitijtandon/fisabio-gapseq-workshop), a genome-scale metabolic model of an organism or community that the file does not name. It holds 5 reactions and 1 gene.

1. S-Adenosyl-L-methionine:uroporphyrin-III C-methyltransferase (rxn02287_c0), EC 2.1.1.107
   2 S-Adenosyl-L-methionine + UroporphyrinogenIII <-> H+ + 2 S-Adenosyl-homocysteine + Precorrin 2  (cytosol)
   Genes: NP_417827.1
   KEGG R03194; MetaNetX MNXR105137

2. S-adenosyl-L-methionine:uroporphyrinogen-III C-methyltransferase (rxn05005_c0), EC 2.1.1.107
   S-Adenosyl-L-methionine + UroporphyrinogenIII <-> H+ + S-Adenosyl-homocysteine + Precorrin 1  (cytosol)
   Genes: NP_417827.1
   KEGG R07237; MetaNetX MNXR110922

3. S-adenosyl-L-methionine:precorrin-1 C-methyltransferase (rxn05006_c0), EC 2.1.1.107
   S-Adenosyl-L-methionine + Precorrin 1 <-> S-Adenosyl-homocysteine + Precorrin 2  (cytosol)
   Genes: NP_417827.1
   KEGG R07238; MetaNetX MNXR110923

4. S-Adenosyl-L-methionine:uroporphyrin-III C-methyltransferase (rxn02774_c0), EC 1.3.1.76
   NAD + Precorrin 2 -> 2 H+ + NADH + Sirohydrochlorin  (cytosol)
   Genes: NP_417827.1
   KEGG R03947; MetaNetX MNXR104373

5. S-Adenosyl-L-methionine:uroporphyrin-III C-methyltransferase (rxn02056_c0), EC 4.99.1.4
   Fe2+ + Sirohydrochlorin -> 2 H+ + Siroheme  (cytosol)
   Genes: NP_417827.1
   KEGG R02864; MetaNetX MNXR104375